Pathway: Nitrogen metabolism - Campylobacter jejuni subsp. jejuni 00-2538
KEGG pathway cjeu00910
Organism: Campylobacter jejuni subsp. jejuni 00-2538 (Prokaryotes > Bacteria > Campylobacterota > Campylobacter)
Derived from the reference map by orthology, which does not show that the pathway is active here.
Class: Metabolism > Energy metabolism

Dissimilatory nitrate reduction, nitrate => ammonia (module M00530, complete in this genome)
Step 1: Nitrate => Nitrite. Nitrite + Acceptor + H2O <=> Nitrate + Reduced acceptor (R00798, EC 1.7.99.-). Catalysed by nitrate reductase (cytochrome): N565_00803; nitrate reductase (cytochrome), electron transfer subunit: N565_00806. Alternatively: 2 Ferrocytochrome + Nitrate <=> 2 Ferricytochrome + Nitrite + H2O (R03071, EC 1.9.6.1). Catalysed by nitrate reductase (cytochrome): N565_00803.
Step 2: Nitrite => Ammonia. Ammonia + 2 H2O + 6 Ferricytochrome c <=> Nitrite + 6 Ferrocytochrome c + 6 H+ (R05712, EC 1.7.2.2). Catalysed by nitrite reductase (cytochrome c-552): N565_01394; cytochrome c nitrite reductase small subunit: N565_01395.

Further reactions
Ammonia => L-Glutamine. ATP + L-Glutamate + Ammonia <=> ADP + Orthophosphate + L-Glutamine (R00253, EC 6.3.1.2). Catalysed by glutamine synthetase: N565_00728.
L-Glutamate <=> Ammonia. L-Glutamate + NADP+ + H2O <=> 2-Oxoglutarate + Ammonia + NADPH + H+ (R00248, EC 1.4.1.13). Catalysed by glutamate synthase (NADPH) large chain: N565_00007; glutamate synthase (NADPH) small chain: N565_00009.
L-Glutamine => L-Glutamate. 2 L-Glutamate + NADP+ <=> L-Glutamine + 2-Oxoglutarate + NADPH + H+ (R00114, EC 1.4.1.13). Catalysed by glutamate synthase (NADPH) large chain: N565_00007; glutamate synthase (NADPH) small chain: N565_00009.
CO2 => HCO3-. HCO3- + H+ <=> CO2 + H2O (R10092, EC 4.2.1.1). Catalysed by carbonic anhydrase: N565_00218.
2-Nitropropane => Nitrite. Ethylnitronate + Oxygen + Reduced FMN <=> Acetaldehyde + Nitrite + FMN + H2O (R00025, EC 1.13.12.16). Catalysed by nitronate monooxygenase: N565_01275.
Nitrile => Ammonia. Nitrile + 2 H2O <=> Carboxylate + Ammonia (R00540, EC 3.5.5.1). Catalysed by nitrilase: N565_01069.

Modules complete in this genome
Dissimilatory nitrate reduction, nitrate => ammonia (M00530)
